A KEGG organism pathway
Organism: Candidatus Filomicrobium marinum W (Prokaryotes > Bacteria > Alphaproteobacteria > Filomicrobium)
The steps and any description are KEGG's general ones. This genome's genes are matched to them by orthology.

Genes:
  recJ (BN1229_v1_0518): putative single-strand DNA-specific exonuclease RecJ [K07462; EC 3.1.-.-]
  ssb (BN1229_v1_0504): Single-stranded DNA-binding protein [K03111]
  recF (BN1229_v1_1297): DNA replication and repair protein RecF [K03629]
  recO (BN1229_v1_3087): DNA repair protein RecO [K03584]
  recR (BN1229_v1_1957): Recombination protein RecR [K06187]
  recA (BN1229_v1_2679): DNA strand exchange and recombination protein with protease and nuclease activity [K03553]
  polA (BN1229_v1_1537): DNA polymerase I [K02335; EC 2.7.7.7]
  ruvA (BN1229_v1_0225): Holliday junction ATP-dependent DNA helicase RuvA [K03550]
  ruvB (BN1229_v1_0228): ATP-dependent DNA helicase, component of RuvABC resolvasome [K03551; EC 5.6.2.4]
  ruvC (BN1229_v1_0224): component of RuvABC resolvasome, endonuclease [K01159; EC 3.1.21.10]
  recG (BN1229_v1_2664): ATP-dependent DNA helicase RecG [K03655; EC 5.6.2.4]
  dnaE (BN1229_v1_2982): DNA polymerase III alpha subunit [K02337; EC 2.7.7.7]
  dnaN (BN1229_v1_1296): DNA polymerase III, beta subunit [K02338; EC 2.7.7.7]
  BN1229_v1_1941: DNA polymerase III subunits gamma and tau [K02343; EC 2.7.7.7]
  BN1229_v1_0926: DNA polymerase III subunit delta [K02340; EC 2.7.7.7]
  BN1229_v1_2753: ATPase AAA [K02341; EC 2.7.7.7]
  dnaQ (BN1229_v1_1068): DNA polymerase III subunit epsilon [K02342; EC 2.7.7.7]
  BN1229_v1_0041: DNA polymerase III subunit chi [K02339; EC 2.7.7.7]
  priA (BN1229_v1_1133): Primosomal protein N' [K04066; EC 5.6.2.4]

The pathway described above: Homologous recombination - Candidatus Filomicrobium marinum W
KEGG pathway fil03440
Class: Genetic Information Processing > Replication and repair
